Vitamin B6 metabolism in Campylobacter jejuni subsp. jejuni 00-2538
Subsystem of 1380768.3 (emmamglass/PATHGENN), a genome-scale metabolic model of Campylobacter jejuni subsp. jejuni 00-2538. It holds 8 reactions and 6 genes.
The model file names no subsystems; reactions are grouped by the subsystem or pathway that their identifiers have in BiGG, VMH, KEGG or MetaCyc, so a group may be only a fragment of its pathway.
Gene identifiers with a prefix, such as rhj:HZY79_12550, appear to be sequence matches in KEGG and can belong to other species.

- 4-(Phosphonooxy)-threonine + NAD ⇌ 2-Amino-3-oxo-4-phosphonooxybutyrate + NADH + H+ in the cytosol. NAD-dependent threonine 4-phosphate dehydrogenase (EC 1.1.1.262), encoded by rhj:HZY79_12550 or cje:Cj1239.
- H+ + 2-Amino-3-oxo-4-phosphonooxybutyrate → 3-Amino-2-oxopropyl phosphate + CO2 in the cytosol. rxn05116, encoded by rhj:HZY79_12550 or cje:Cj1239.
- 3-Amino-2-oxopropyl phosphate + 1-deoxy-D-xylulose5-phosphate → Pyridoxine phosphate + 2 H2O + Phosphate + H+ in the cytosol. pyridoxine 5'-phosphate synthase (EC 2.6.99.2), encoded by cje:Cj1238.
- Pyridoxol + ATP ⇌ ADP + H+ + Pyridoxine phosphate in the cytosol. 2.7.1.35 (Plastidal) (EC 2.7.1.-), encoded by rsk:RSKD131_0231.
- H2O + 4-(Phosphonooxy)-threonine → 4-Hydroxy-L-threonine + Phosphate in the cytosol. O-Phospho-4-hydroxy-L-threonine phospho-lyase (adding water) (EC 4.2.3.1), encoded by cje:Cj0812.
- Pyridoxal + ATP ⇌ Pyridoxal phosphate + ADP + H+ in the cytosol. Rxnbwi-11.D (EC 2.7.1.35), encoded by rsk:RSKD131_0231.
- PM + ATP ⇌ Pyridoxamine phosphate + ADP + H+ in the cytosol. 2.7.1.35 (Plastidal), encoded by rsk:RSKD131_0231.
- 4-(Phosphonooxy)-threonine + 2-Oxoglutarate ⇌ 2-Oxo-3-hydroxy-4-phosphobutanoate + L-Glutamate in the cytosol. O-Phospho-4-hydroxy-L-threonine:2-oxoglutarate aminotransferase (EC 2.6.1.52), encoded by cje:Cj0326.

Genes: rhj:HZY79_12550, cje:Cj1239, cje:Cj0812, cje:Cj1238, rsk:RSKD131_0231, cje:Cj0326